B_wexlerae (DriesClose/Validation-PaRMMoSaHN): 8-amino-7-oxononanoate biosynthesis IV
Organism: an organism or community that the file does not name
39 reactions and 5 genes.

1. Dodecanoyl-[acyl-carrier protein]:malonyl-CoA C-acyltransferase(decarboxylating, oxoacyl- and enoyl-reducing), EC 1.3.1.9
   H+ + NADH + (2E)-Dodecenoyl-[acp] → NAD + Dodecanoyl-ACP  (cytosol)
   Genes: KMAKEL_01520 or KMAKEL_20850

2. (3R)-3-Hydroxybutanoyl-[acyl-carrier-protein] hydro-lyase, EC 4.2.1.59, 4.2.1.58, 4.2.1.60, 4.2.1.61
   (R)-3-Hydroxybutanoyl-[acyl-carrier protein] → H2O + But-2-enoyl-[acyl-carrier protein]  (cytosol)
   Genes: KMAKEL_15490

3. Butyryl-[acyl-carrier protein]:malonyl-CoA C-acyltransferase(decarboxylating, oxoacyl- and enoyl-reducing), EC 1.3.1.9
   H+ + NADH + But-2-enoyl-[acyl-carrier protein] → NAD + Butyryl-ACP  (cytosol)
   Genes: KMAKEL_01520 or KMAKEL_20850

4. 3-hydroxyacyl-[acyl-carrier-protein] dehydratase (n-C4:0), EC 4.2.1.59, 4.2.1.58, 4.2.1.60, 4.2.1.61
   (R)-3-Hydroxyacyl-[acyl-carrier protein] ⇌ H2O + But-2-enoyl-[acyl-carrier protein]  (cytosol)
   Genes: KMAKEL_15490

5. (3R)-3-Hydroxybutanoyl-[acyl-carrier-protein] hydro-lyase, EC 2.3.1.86
   D-3-Hydroxyhexanoyl-[acp] ⇌ H2O + (2E)-Hexenoyl-[acp]  (cytosol)
   Genes: KMAKEL_15490 or KMAKEL_20850

6. Hexanoyl-[acyl-carrier protein]:malonyl-CoA C-acyltransferase(decarboxylating, oxoacyl- and enoyl-reducing), EC 1.3.1.9
   H+ + NADH + (2E)-Hexenoyl-[acp] → NAD + Hexanoyl-ACP  (cytosol)
   Genes: KMAKEL_01520 or KMAKEL_20850

7. (3R)-3-Hydroxypalmitoyl-[acyl-carrier-protein] hydro-lyase, EC 2.3.1.86
   R-3-hydroxypalmitoyl-acyl-carrierprotein- ⇌ H2O + (2E)-Hexadecenoyl-[acp]  (cytosol)
   Genes: KMAKEL_15490 or KMAKEL_20850

8. Hexadecanoyl-[acyl-carrier protein]:malonyl-CoA C-acyltransferase(decarboxylating, oxoacyl- and enoyl-reducing), EC 1.3.1.9
   H+ + NADH + (2E)-Hexadecenoyl-[acp] → NAD + hexadecanoyl-acp  (cytosol)
   Genes: KMAKEL_01520 or KMAKEL_20850

9. trans hexadecenoyl-[acp] reductase, EC 1.3.1.9
   H+ + NADH + (2E)-Hexadecenoyl-[acp] → NAD + Palmitoyl-ACP  (cytosol)
   Genes: KMAKEL_01520

10. (3R)-3-Hydroxybutanoyl-[acyl-carrier-protein] hydro-lyase, EC 2.3.1.86
   (R)-3-Hydroxyoctanoyl-[acyl-carrier protein] → H2O + (2E)-Octenoyl-[acp]  (cytosol)
   Genes: KMAKEL_15490 or KMAKEL_20850

11. Octanoyl-[acyl-carrier protein]:malonyl-CoA C-acyltransferase(decarboxylating, oxoacyl- and enoyl-reducing), EC 1.3.1.9
   H+ + NADH + (2E)-Octenoyl-[acp] → NAD + Octanoyl-ACP  (cytosol)
   Genes: KMAKEL_01520 or KMAKEL_20850

12. (3R)-3-Hydroxypalmitoyl-[acyl-carrier-protein] hydro-lyase, EC 2.3.1.86
   HMA ⇌ H2O + (2E)-Tetradecenoyl-[acp]  (cytosol)
   Genes: KMAKEL_15490 or KMAKEL_20850

13. Tetradecanoyl-[acyl-carrier protein]:malonyl-CoA C-acyltransferase(decarboxylating, oxoacyl- and enoyl-reducing), EC 1.3.1.9
   H+ + NADH + (2E)-Tetradecenoyl-[acp] → NAD + Myristoyl-ACP  (cytosol)
   Genes: KMAKEL_01520 or KMAKEL_20850

14. (3R)-3-Hydroxypalmitoyl-[acyl-carrier-protein]:NADP+ oxidoreductase, EC 1.1.1.100
   NADP + R-3-hydroxypalmitoyl-acyl-carrierprotein- ⇌ H+ + NADPH + 3-oxohexadecanoyl-acp  (cytosol)
   Genes: KMAKEL_15475 or KMAKEL_20850 or KMAKEL_20910

15. (3R)-3-Hydroxyhexanoyl-[acyl-carrier-protein]:NADP+ oxidoreductase, EC 1.1.1.100
   NADP + D-3-Hydroxyhexanoyl-[acp] ⇌ H+ + NADPH + 3-Oxohexanoyl-[acp]  (cytosol)
   Genes: KMAKEL_15475 or KMAKEL_20850 or KMAKEL_20910

16. (3R)-3-Hydroxydecanoyl-[acyl-carrier-protein]:NADP+ oxidoreductase, EC 1.1.1.100
   H+ + NADPH + 3-oxodecanoyl-acp → NADP + (R)-3-Hydroxydecanoyl-[acyl-carrier protein]  (cytosol)
   Genes: KMAKEL_15475 or KMAKEL_20850 or KMAKEL_20910

17. (3R)-3-Hydroxybutanoyl-[acyl-carrier-protein] hydro-lyase, EC 2.3.1.86
   (R)-3-Hydroxydecanoyl-[acyl-carrier protein] ⇌ H2O + (2E)-Decenoyl-[acp]  (cytosol)
   Genes: KMAKEL_15490 or KMAKEL_20850

18. Decanoyl-[acyl-carrier protein]:malonyl-CoA C-acyltransferase(decarboxylating, oxoacyl- and enoyl-reducing), EC 1.3.1.9
   H+ + NADH + (2E)-Decenoyl-[acp] → NAD + Decanoyl-ACP  (cytosol)
   Genes: KMAKEL_01520 or KMAKEL_20850

19. (3R)-3-Hydroxybutanoyl-[acyl-carrier protein]:NADP+ oxidoreductase, EC 1.1.1.100
   NADP + (R)-3-Hydroxybutanoyl-[acyl-carrier protein] ⇌ H+ + NADPH + Acetoacetyl-ACP  (cytosol)
   Genes: KMAKEL_15475 or KMAKEL_20850 or KMAKEL_20910

20. (3R)-3-Hydroxydodecanoyl-[acyl-carrier-protein]:NADP+ oxidoreductase, EC 1.1.1.100
   NADP + D-3-Hydroxydodecanoyl-[acp] ⇌ H+ + NADPH + 3-oxododecanoyl-acp  (cytosol)
   Genes: KMAKEL_15475 or KMAKEL_20850 or KMAKEL_20910

21. (3R)-3-Hydroxyoctanoyl-[acyl-carrier-protein]:NADP+ oxidoreductase, EC 1.1.1.100
   NADP + (R)-3-Hydroxyoctanoyl-[acyl-carrier protein] ⇌ H+ + NADPH + 3-oxooctanoyl-acp  (cytosol)
   Genes: KMAKEL_15475 or KMAKEL_20850 or KMAKEL_20910

22. (3R)-3-Hydroxytetradecanoyl-[acyl-carrier-protein]:NADP+ oxidoreductase, EC 1.1.1.100
   NADP + HMA ⇌ H+ + NADPH + 3-oxotetradecanoyl-acp  (cytosol)
   Genes: KMAKEL_15475 or KMAKEL_20850 or KMAKEL_20910

23. acyl-[acyl-carrier-protein]:NAD+ oxidoreductase, EC 1.3.1.9
   H+ + NADH + trans-2,3-Dehydroacyl-[acyl-carrier protein] → NAD + Acyl-[acyl-carrier protein]  (cytosol)
   Genes: KMAKEL_01520

24. (3R)-3-Hydroxypalmitoyl-[acyl-carrier protein] hydro-lyase, EC 4.2.1.59, 4.2.1.58, 4.2.1.60, 4.2.1.61
   R-3-hydroxypalmitoyl-acyl-carrierprotein- ⇌ H2O + 2-Hexadecenoyl-[acyl-carrier protein]  (cytosol)
   Genes: KMAKEL_15490

25. rxn07579, EC 1.3.1.9
   H+ + NADH + (2E)-Octadecenoyl-[acp] → NAD + Stearoyl-[acyl-carrier protein]  (cytosol)
   Genes: KMAKEL_01520

26. 3-oxoacyl-[acyl-carrier-protein] reductase (n-C12:1), EC 1.1.1.100
   H+ + NADPH + 3-oxo-cis-dodec-5-enoyl-[acyl-carrier protein] ⇌ NADP + (R)-3-hydroxy-cis-dodec-5-enoyl-[acyl-carrier protein]  (cytosol)
   Genes: KMAKEL_15475 or KMAKEL_20910

27. 3-hydroxyacyl-[acyl-carrier-protein] dehydratase (n-C12:1), EC 4.2.1.59, 4.2.1.58, 4.2.1.60, 4.2.1.61
   (R)-3-hydroxy-cis-dodec-5-enoyl-[acyl-carrier protein] → H2O + trans-3-cis-5-dodecenoyl-[acyl-carrier protein]  (cytosol)
   Genes: KMAKEL_15490

28. enoyl-[acyl-carrier-protein] reductase (NADH) (n-C12:1), EC 1.3.1.9
   H+ + NADH + trans-3-cis-5-dodecenoyl-[acyl-carrier protein] ⇌ NAD + cis-dodec-5-enoyl-[acyl-carrier protein]  (cytosol)
   Genes: KMAKEL_01520

29. 3-oxoacyl-[acyl-carrier-protein] reductase (n-C14:1), EC 1.1.1.100
   H+ + NADPH + 3-oxo-cis-myristol-7-eoyl-[acyl-carrier protein] ⇌ NADP + (R)-3-hydroxy-cis-myristol-7-eoyl-[acyl-carrier protein]  (cytosol)
   Genes: KMAKEL_15475 or KMAKEL_20910

30. 3-hydroxyacyl-[acyl-carrier-protein] dehydratase (n-C14:1), EC 4.2.1.59, 4.2.1.58, 4.2.1.60, 4.2.1.61
   (R)-3-hydroxy-cis-myristol-7-eoyl-[acyl-carrier protein] → H2O + trans-3-cis-7-myristoleoyl-[acyl-carrier protein]  (cytosol)
   Genes: KMAKEL_15490

31. enoyl-[acyl-carrier-protein] reductase (NADH) (n-C14:1), EC 1.3.1.9
   H+ + NADH + trans-3-cis-7-myristoleoyl-[acyl-carrier protein] ⇌ NAD + Tetradecenoyl-ACP  (cytosol)
   Genes: KMAKEL_01520

32. 3-oxoacyl-[acyl-carrier-protein] reductase (n-C16:1), EC 1.1.1.100
   H+ + NADPH + 3-oxo-cis-palm-9-eoyl-[acyl-carrier protein] ⇌ NADP + (R)-3-hydroxy-cis-palm-9-eoyl-[acyl-carrier protein]  (cytosol)
   Genes: KMAKEL_15475 or KMAKEL_20910

33. 3-hydroxyacyl-[acyl-carrier-protein] dehydratase (n-C16:1), EC 4.2.1.59, 4.2.1.58, 4.2.1.60, 4.2.1.61
   (R)-3-hydroxy-cis-palm-9-eoyl-[acyl-carrier protein] → H2O + trans-3-cis-9-palmitoleoyl-[acyl-carrier protein]  (cytosol)
   Genes: KMAKEL_15490

34. enoyl-[acyl-carrier-protein] reductase (NADH) (n-C16:1), EC 1.3.1.9
   H+ + NADH + trans-3-cis-9-palmitoleoyl-[acyl-carrier protein] ⇌ NAD + Hexadecenoyl-ACP  (cytosol)
   Genes: KMAKEL_01520

35. 3-oxoacyl-[acyl-carrier-protein] reductase (n-C18:0), EC 1.1.1.100
   H+ + NADPH + 3-Oxooctadecanoyl-[acyl-carrier protein] ⇌ NADP + R-3-Hydroxyoctadecanoyl-acyl-carrierprotein-  (cytosol)
   Genes: KMAKEL_15475 or KMAKEL_20910

36. 3-hydroxyacyl-[acyl-carrier-protein] dehydratase (n-C18:0), EC 4.2.1.59, 4.2.1.58, 4.2.1.60, 4.2.1.61
   R-3-Hydroxyoctadecanoyl-acyl-carrierprotein- → H2O + trans-octadec-2-enoyl-[acyl-carrier protein]  (cytosol)
   Genes: KMAKEL_15490

37. 3-oxoacyl-[acyl-carrier-protein] reductase (n-C18:1), EC 1.1.1.100
   H+ + NADPH + 3-oxo-cis-vacc-11-enoyl-[acyl-carrier protein] ⇌ NADP + (R)-3-hydroxy-cis-vacc-11-enoyl-[acyl-carrier protein]  (cytosol)
   Genes: KMAKEL_15475 or KMAKEL_20910

38. 3-hydroxyacyl-[acyl-carrier-protein] dehydratase (n-C18:1), EC 4.2.1.59, 4.2.1.58, 4.2.1.60, 4.2.1.61
   (R)-3-hydroxy-cis-vacc-11-enoyl-[acyl-carrier protein] → H2O + trans-3-cis-11-vacceoyl-[acyl-carrier protein]  (cytosol)
   Genes: KMAKEL_15490

39. enoyl-[acyl-carrier-protein] reductase (NADH) (n-C18:1), EC 1.3.1.9
   H+ + NADH + trans-3-cis-11-vacceoyl-[acyl-carrier protein] ⇌ NAD + Octadecenoyl-ACP  (cytosol)
   Genes: KMAKEL_01520

Genes: KMAKEL_01520, KMAKEL_20850, KMAKEL_15490, KMAKEL_15475, KMAKEL_20910